One subsystem of . (ModelSEED/MicrobiomeNotebooks), a genome-scale metabolic model of Blautia hydrogenotrophica DSM 10507: 3 reactions and 4 genes.
The model file names no subsystems; reactions are grouped by the subsystem or pathway that their identifiers have in BiGG, VMH, KEGG or MetaCyc, so a group may be only a fragment of its pathway.

1. 3-Deoxy-D-manno-octulosonate-8-phosphate 8-phosphohydrolase, EC 3.1.3.45
   H2O + 3-Deoxy-D-manno-octulosonate8-phosphate → Phosphate + KDO  (cytosol)
   Genes: CIHHOC_00780

2. CTP:3-deoxy-D-manno-octulosonate cytidylyltransferase, EC 2.7.7.38
   CTP + KDO → PPi + H+ + CMP-KDO  (cytosol)
   Genes: CIHHOC_00770

3. (R)-3-Hydroxytetradecanoly-[acyl-carrier-protein]:UDP-N-acetyl-glucosamine 3-O-(3-hydroxytetradecanoyl)transferase, EC 2.3.1.129
   UDP-N-acetylglucosamine + H+ + HMA → UDP-3-O-(beta-hydroxymyristoyl)-N-acetylglucosamine + ACP  (cytosol)
   Genes: CIHHOC_07510 or CIHHOC_10490

Genes: CIHHOC_00780, CIHHOC_00770, CIHHOC_07510, CIHHOC_10490

Subsystem: Lipopolysaccharide biosynthesis